MAG4 (Sahak212/metabolic_models): L-cysteine biosynthesis III (from L-homocysteine)
Organism: an organism or community that the file does not name
6 reactions and 2 genes.

- H2O + Cystathionine => NH3 + 2-Oxobutyrate + L-Cysteine in the cytosol. L-cystathionine cysteine-lyase (deaminating; 2-oxobutanoate-forming) (EC 4.4.1.1, 4.2.1.15), encoded by contig_4_1381243_1379996.
- H2O + L-Cysteine => H+ + Pyruvate + NH3 + H2S in the cytosol. L-Cysteine hydrogen-sulfide-lyase (deaminating; pyruvate-forming) (EC 4.4.1.13, 4.4.1.6, 4.4.1.8), encoded by contig_4_1381243_1379996.
- H2O + L-Cystine <=> Pyruvate + NH3 + Thiocysteine in the cytosol. L-Cystine L-Cysteine-lyase (deaminating) (EC 4.4.1.13, 4.4.1.6, 4.4.1.8), encoded by contig_4_1381243_1379996.
- H2O + Selenomethionine <=> NH3 + 2-Oxobutyrate + Methaneselenol in the cytosol. Selenomethionine methanethiol-lyase (deaminating) (EC 4.4.1.11), encoded by contig_4_1381246_1379987.
- H2O + Selenocystathionine <=> NH3 + 2-Oxobutyrate + Selenocysteine in the cytosol. Selenocystathionine Lysteine-lyase (deaminating) (EC 4.4.1.1, 4.2.1.15), encoded by contig_4_1381243_1379996.
- H2O + 2-Aminobut-2-enoate => NH3 + 2-Oxobutyrate in the cytosol. 2-Aminobut-2-enoate aminohydrolase (spontaneous) (EC 4.4.1.2), encoded by contig_4_1381246_1379987.